B_vulgatus_HM_720 (behzadk/ParaGEM): Vitamins and Cofactor Biosynthesis
Organism: an organism or community that the file does not name
6 reactions and 3 genes.
The model file names no subsystems; reactions are grouped by the subsystem or pathway that their identifiers have in BiGG, VMH, KEGG or MetaCyc, so a group may be only a fragment of its pathway.

1. Oxygen Independent coproporphyrinogen-III oxidase
   2 S-Adenosyl-L-methionine + Coproporphyrinogen III + 2 NADPH + 2 Ferredoxin (oxidized form 4:2) → 2 CO2 + 2 5'-Deoxyadenosine + 2 H+ + 2 L-Methionine + 2 NADP+ + Protoporphyrinogen IX + 2 Ferredoxin (reduced form 4:2)  (cytosol)
   Genes: EIY77741_1

2. Protoporphyrinogen oxidase (anaerobic, FAD)
   3 FAD + Protoporphyrinogen IX → 3 FADH2 + Protoporphyrin  (cytosol)

3. Hydroxymethylpyrimidine kinase (CTP)
   4-Amino-5-hydroxymethyl-2-methylpyrimidine + CTP → 4-Amino-2-methyl-5-phosphomethylpyrimidine + CDP + H+  (cytosol)
   Genes: EIY76995_1

4. Hydroxymethylpyrimidine kinase (UTP)
   4-Amino-5-hydroxymethyl-2-methylpyrimidine + UTP → 4-Amino-2-methyl-5-phosphomethylpyrimidine + H+ + UDP  (cytosol)
   Genes: EIY76995_1

5. Hydroxymethylpyrimidine kinase (GTP)
   4-Amino-5-hydroxymethyl-2-methylpyrimidine + GTP → 4-Amino-2-methyl-5-phosphomethylpyrimidine + GDP + H+  (cytosol)
   Genes: EIY76995_1

6. Phosphopantothenate-cysteine ligase, EC 6.3.2.5
   D-4'-Phosphopantothenate + CTP + L-Cysteine → N-((R)-4-Phosphopantothenoyl)-L-cysteine + CDP + H+ + Phosphate  (cytosol)
   Genes: EIY83591_1